Transport in an organism or community that the file does not name
Subsystem of bin_5_unicycler (gzampieri/coco_paper), a genome-scale metabolic model of an organism or community that the file does not name. It holds 60 reactions and 48 genes.
The model file names no subsystems; reactions are grouped by the subsystem or pathway that their identifiers have in BiGG, VMH, KEGG or MetaCyc, so a group may be only a fragment of its pathway.

- H+ [extracellular space] + 2-Phosphoglycolate [extracellular space] ⇌ 2-Phosphoglycolate [cytosol] + H+ [cytosol]. 2 Phosphoglycolate transport inout via proton symport, no gene assigned.
- ATP [cytosol] + H2O [cytosol] + L-Alanine [extracellular space] → ADP [cytosol] + L-Alanine [cytosol] + H+ [cytosol] + Phosphate [cytosol]. L-alanine transport via ABC system, encoded by (bin_5_unicycler__1_375 and bin_5_unicycler__1_376) or (bin_5_unicycler__1_1528 and bin_5_unicycler__1_374 and bin_5_unicycler__1_375 and bin_5_unicycler__1_376).
- L-Arabinose [extracellular space] + H+ [extracellular space] ⇌ L-Arabinose [cytosol] + H+ [cytosol]. L-arabinose transport via proton symport, no gene assigned.
- ATP [cytosol] + H2O [cytosol] + L-Aspartate [extracellular space] → ADP [cytosol] + L-Aspartate [cytosol] + H+ [cytosol] + Phosphate [cytosol]. L-aspartate transport via ABC system (EC 3.6.3.21), encoded by bin_5_unicycler__1_1691.
- ATP [cytosol] + Calcium [cytosol] + H2O [cytosol] → ADP [cytosol] + H+ [cytosol] + Phosphate [cytosol] + Calcium [extracellular space]. Calcium efflux  via ABC system (EC 3.6.3, 3.6.3.8), encoded by bin_5_unicycler__1_542.
- Cadmium [cytosol] + H+ [extracellular space] + Potassium [extracellular space] → H+ [cytosol] + Potassium [cytosol] + Cadmium [extracellular space]. Cadminum transport out via antiport, encoded by bin_5_unicycler__1_182.
- ATP [cytosol] + H2O [cytosol] + Co2+ [extracellular space] → ADP [cytosol] + Co2+ [cytosol] + H+ [cytosol] + Phosphate [cytosol]. Cobalt transport via ABC system, encoded by bin_5_unicycler__1_1273.
- ATP [cytosol] + Cu2+ [cytosol] + H2O [cytosol] → ADP [cytosol] + H+ [cytosol] + Phosphate [cytosol] + Cu2+ [extracellular space]. Copper export via ATPase (EC 3.6.3.4), encoded by bin_5_unicycler__1_1216 or bin_5_unicycler__1_1755.
- Dodecanoate (n-C12:0) [periplasm] + H+ [periplasm] → Dodecanoate (n-C12:0) [cytosol] + H+ [cytosol]. Dodecanoate transport via proton symport, no gene assigned.
- Dihydroxyacetone [extracellular space] ⇌ Dihydroxyacetone [cytosol]. Dihydroxyacetone transport via facilitated diffusion, no gene assigned.
- ATP [cytosol] + H2O [cytosol] + Cys-Gly [extracellular space] → ADP [cytosol] + Cys-Gly [cytosol] + H+ [cytosol] + Phosphate [cytosol]. Dipeptide transport via ABC system  cgly, encoded by bin_5_unicycler__1_1425 and bin_5_unicycler__1_224 and bin_5_unicycler__1_225.
- ATP [cytosol] + H2O [cytosol] + Fe2+ [extracellular space] → ADP [cytosol] + Fe2+ [cytosol] + H+ [cytosol] + Phosphate [cytosol]. Iron (II) transport via ABC system, encoded by bin_5_unicycler__1_1867 or bin_5_unicycler__1_189 or (bin_5_unicycler__1_189 and bin_5_unicycler__1_190).
- ATP [cytosol] + H2O [cytosol] + Fe3+ [extracellular space] → ADP [cytosol] + Fe3+ [cytosol] + H+ [cytosol] + Phosphate [cytosol]. Iron (III) transport via ABC system (EC 3.6.3.30), encoded by bin_5_unicycler__1_77 or bin_5_unicycler__1_78 or bin_5_unicycler__2_59 or (bin_5_unicycler__1_72 and bin_5_unicycler__1_74) or (bin_5_unicycler__1_77 and bin_5_unicycler__1_78).
- ATP [cytosol] + H2O [cytosol] + 2 Citrate [extracellular space] + Fe3+ [extracellular space] → ADP [cytosol] + 2 Citrate [cytosol] + Fe3+ [cytosol] + H+ [cytosol] + Phosphate [cytosol]. Iron  III  dicitrate transport via ABC system, encoded by bin_5_unicycler__1_73 or bin_5_unicycler__1_74 or (bin_5_unicycler__1_73 and bin_5_unicycler__1_74).
- 2 Phosphate [cytosol] + D-Glucose 1-phosphate [extracellular space] → D-Glucose 1-phosphate [cytosol] + 2 Phosphate [extracellular space]. Glucose 1 phosphate transport via phosphate antiport, no gene assigned.
- H+ [extracellular space] + D Galactarate [extracellular space] → H+ [cytosol] + D Galactarate [cytosol]. Galactarate transport in via proton symport, no gene assigned.
- ATP [cytosol] + H2O [cytosol] + Glucomannan (n=4 repeat units, glc beta-1,4 man) [extracellular space] → ADP [cytosol] + H+ [cytosol] + Phosphate [cytosol] + Glucomannan (n=4 repeat units, glc beta-1,4 man) [cytosol]. Glucomannan transport via ABC system, encoded by bin_5_unicycler__1_1425 and bin_5_unicycler__1_205 and bin_5_unicycler__1_224 and bin_5_unicycler__1_225.
- ATP [cytosol] + H2O [cytosol] + L-Glutamine [extracellular space] → ADP [cytosol] + L-Glutamine [cytosol] + H+ [cytosol] + Phosphate [cytosol]. L-glutamine transport via ABC system (EC 3.6.3.21), encoded by bin_5_unicycler__1_1538 or bin_5_unicycler__1_1691 or bin_5_unicycler__2_49.
- ATP [cytosol] + H2O [cytosol] + L-Glutamate [extracellular space] → ADP [cytosol] + L-Glutamate [cytosol] + H+ [cytosol] + Phosphate [cytosol]. L-glutamate transport via ABC system (EC 3.6.3.21), encoded by bin_5_unicycler__1_1691 or bin_5_unicycler__1_273.
- ATP [cytosol] + H2O [cytosol] + Glycine betaine [extracellular space] → ADP [cytosol] + Glycine betaine [cytosol] + H+ [cytosol] + Phosphate [cytosol]. Glycine betaine transport via ABC system, encoded by bin_5_unicycler__1_1579 or bin_5_unicycler__1_1903.
- Glycine betaine [extracellular space] + H+ [extracellular space] ⇌ Glycine betaine [cytosol] + H+ [cytosol]. Glycine betaine transport via proton symport, reversible, no gene assigned.
- ATP [cytosol] + H2O [cytosol] + Bicarbonate [extracellular space] → ADP [cytosol] + H+ [cytosol] + Bicarbonate [cytosol] + Phosphate [cytosol]. Bicarbonate transport via ABC, encoded by bin_5_unicycler__1_916.
- H+ [periplasm] + Hexadecanoate (n-C16:0) [periplasm] → H+ [cytosol] + Hexadecanoate (n-C16:0) [cytosol]. Hexadecanoate transport via proton symport, no gene assigned.
- ATP [cytosol] + H2O [cytosol] + L-Histidine [extracellular space] → ADP [cytosol] + H+ [cytosol] + L-Histidine [cytosol] + Phosphate [cytosol]. L-histidine transport via ABC system (EC 3.6.3.21), encoded by bin_5_unicycler__2_49.
- H+ [extracellular space] + 4-Hydroxyphenylacetate [extracellular space] ⇌ H+ [cytosol] + 4-Hydroxyphenylacetate [cytosol]. Ydroxyphenylacetate transport in via proton symporter, no gene assigned.
- Indole 3 acetaldehyde [cytosol] ⇌ Indole 3 acetaldehyde [extracellular space]. Indoleacetaldehyde transport  extracellular, no gene assigned.
- ATP [cytosol] + H2O [cytosol] + L-Isoleucine [extracellular space] → ADP [cytosol] + H+ [cytosol] + L-Isoleucine [cytosol] + Phosphate [cytosol]. L-isoleucine transport via ABC system, encoded by (bin_5_unicycler__1_375 and bin_5_unicycler__1_376) or (bin_5_unicycler__1_1528 and bin_5_unicycler__1_374 and bin_5_unicycler__1_375 and bin_5_unicycler__1_376).
- ATP [cytosol] + H2O [cytosol] + Myo-Inositol [extracellular space] → ADP [cytosol] + H+ [cytosol] + Myo-Inositol [cytosol] + Phosphate [cytosol]. Inositol transport in via ABC transport, encoded by bin_5_unicycler__1_1579.
- H+ [extracellular space] + Myo-Inositol [extracellular space] ⇌ H+ [cytosol] + Myo-Inositol [cytosol]. Inositol transport in via proton symport, no gene assigned.
- ATP [cytosol] + H2O [cytosol] + L-Cysteate [extracellular space] → ADP [cytosol] + H+ [cytosol] + Phosphate [cytosol] + L-Cysteate [cytosol]. Cysteate transport via ABC system, encoded by bin_5_unicycler__1_1514 and bin_5_unicycler__1_1515 and bin_5_unicycler__1_917.
- ATP [cytosol] + H2O [cytosol] + L-Leucine [extracellular space] → ADP [cytosol] + H+ [cytosol] + L-Leucine [cytosol] + Phosphate [cytosol]. L-leucine transport via ABC system, encoded by (bin_5_unicycler__1_375 and bin_5_unicycler__1_376) or (bin_5_unicycler__1_372 and bin_5_unicycler__1_375 and bin_5_unicycler__1_376) or (bin_5_unicycler__1_1528 and bin_5_unicycler__1_374 and bin_5_unicycler__1_375 and bin_5_unicycler__1_376).
- L-Lysine [cytosol] + H+ [extracellular space] → H+ [cytosol] + L-Lysine [extracellular space]. L lysine transport out via proton antiport reversible, encoded by bin_5_unicycler__1_980.
- ATP [cytosol] + H2O [cytosol] + Maltose [extracellular space] → ADP [cytosol] + H+ [cytosol] + Maltose [cytosol] + Phosphate [cytosol]. Maltose transport via ABC system (EC 3.6.3.19), no gene assigned.
- ATP [cytosol] + H2O [cytosol] + L-Methionine [extracellular space] → ADP [cytosol] + H+ [cytosol] + L-Methionine [cytosol] + Phosphate [cytosol]. L-methionine transport via ABC system, encoded by bin_5_unicycler__1_1691 or bin_5_unicycler__1_273 or bin_5_unicycler__2_49.
- Magnesium [extracellular space] → Magnesium [cytosol]. Magnesium transport in/out via permease (no H+), no gene assigned.
- ATP [cytosol] + H2O [cytosol] + Mn2+ [extracellular space] → ADP [cytosol] + H+ [cytosol] + Mn2+ [cytosol] + Phosphate [cytosol]. Manganese transport via ABC system (EC 3.6.3.35), encoded by bin_5_unicycler__1_1443.
- ATP [cytosol] + H2O [cytosol] + Molybdate [extracellular space] → ADP [cytosol] + H+ [cytosol] + Molybdate [cytosol] + Phosphate [cytosol]. Molybdate transport via ABC system (EC 3.6.3.29), encoded by bin_5_unicycler__1_1859.
- Sodium [cytosol] + 2 H+ [extracellular space] → 2 H+ [cytosol] + Sodium [extracellular space]. Sodium proton antiporter (H:NA is 2), encoded by bin_5_unicycler__1_1388.
- ATP [cytosol] + H2O [cytosol] + Nickel [extracellular space] → ADP [cytosol] + H+ [cytosol] + Nickel [cytosol] + Phosphate [cytosol]. Nickel transport via ABC system (EC 3.6.3.24), encoded by bin_5_unicycler__1_1538.
- H+ [periplasm] + Undecaprenyl diphosphate galactose-rhamnose-mannose-abequose-acetyl [cytosol] → H+ [cytosol] + Undecaprenyl diphosphate galactose-rhamnose-mannose-abequose-acetyl [periplasm]. O-antigen unit (O5) translocase, no gene assigned.
- Undecaprenyl diphosphate galactose-rhamnose-mannose-abequose-acetyl [periplasm] → Undecaprenyl diphosphate galactose-rhamnose-mannose-abequose-acetyl [extracellular space]. O-antigen unit (O5) translocase, no gene assigned.
- H+ [periplasm] + Octadecanoate (n-C18:0) [periplasm] → H+ [cytosol] + Octadecanoate (n-C18:0) [cytosol]. Octadecanoate transport via proton symport, no gene assigned.
- H+ [periplasm] + Octadecenoate (n-C18:1) [periplasm] → H+ [cytosol] + Octadecenoate (n-C18:1) [cytosol]. Octadecenoate transport via proton symport, no gene assigned.
- ATP [cytosol] + H2O [cytosol] + Phosphate [extracellular space] → ADP [cytosol] + H+ [cytosol] + 2 Phosphate [cytosol]. Phosphate transport via ABC system (EC 3.6.3.27), encoded by bin_5_unicycler__1_1407 or (bin_5_unicycler__1_1407 and bin_5_unicycler__1_1408 and bin_5_unicycler__1_1409 and bin_5_unicycler__1_1423).
- ATP [cytosol] + H2O [cytosol] + L-Proline [extracellular space] → ADP [cytosol] + H+ [cytosol] + Phosphate [cytosol] + L-Proline [cytosol]. L-proline transport via ABC system, encoded by bin_5_unicycler__1_1579 or bin_5_unicycler__1_1903 or bin_5_unicycler__1_273.
- ATP [cytosol] + H2O [cytosol] + Putrescine [extracellular space] → ADP [cytosol] + H+ [cytosol] + Phosphate [cytosol] + Putrescine [cytosol]. Putrescine transport via ABC system (EC 3.6.3.31), encoded by bin_5_unicycler__1_1903.
- ATP [cytosol] + H2O [cytosol] + L-Serine [periplasm] → ADP [cytosol] + H+ [cytosol] + Phosphate [cytosol] + L-Serine [cytosol]. L-serine transport via ABC system (periplasm), encoded by bin_5_unicycler__1_375.
- H+ [extracellular space] + Sulfate [extracellular space] → H+ [cytosol] + Sulfate [cytosol]. Sulfate transport in via proton symport, encoded by bin_5_unicycler__1_1805.
- ATP [cytosol] + H2O [cytosol] + Spermidine [extracellular space] → ADP [cytosol] + H+ [cytosol] + Phosphate [cytosol] + Spermidine [cytosol]. Spermidine transport via ABC system (EC 3.6.3.31), encoded by bin_5_unicycler__1_1017 or bin_5_unicycler__1_1903.
- Sulfur [extracellular space] ⇌ Sulfur [cytosol]. Sulfur diffusion, spontaneous (no gene).
- ATP [cytosol] + H2O [cytosol] + Taurine [extracellular space] → ADP [cytosol] + H+ [cytosol] + Phosphate [cytosol] + Taurine [cytosol]. Taurine transport via ABC system (EC 3.6.3.36), encoded by bin_5_unicycler__1_916 or (bin_5_unicycler__1_1514 and bin_5_unicycler__1_1515 and bin_5_unicycler__1_917).
- H+ [extracellular space] + Thymine [extracellular space] ⇌ H+ [cytosol] + Thymine [cytosol]. Thymine transport inout via proton symport, no gene assigned.
- H+ [periplasm] + Tetradecanoate (n-C14:0) [periplasm] → H+ [cytosol] + Tetradecanoate (n-C14:0) [cytosol]. Tetradecanoate transport via proton symport, no gene assigned.
- ATP [cytosol] + H2O [cytosol] + L-Valine [extracellular space] → ADP [cytosol] + H+ [cytosol] + Phosphate [cytosol] + L-Valine [cytosol]. L-valine transport via ABC system, encoded by (bin_5_unicycler__1_375 and bin_5_unicycler__1_376) or (bin_5_unicycler__1_1528 and bin_5_unicycler__1_374 and bin_5_unicycler__1_375 and bin_5_unicycler__1_376).
- ATP [cytosol] + H2O [cytosol] + R Acetoin [extracellular space] → ADP [cytosol] + H+ [cytosol] + Phosphate [cytosol] + R Acetoin [cytosol]. Acetoin transport via ABC system, encoded by bin_5_unicycler__1_939 and bin_5_unicycler__1_940.
- ATP [cytosol] + H2O [cytosol] + R Acetoin [cytosol] → ADP [cytosol] + H+ [cytosol] + Phosphate [cytosol] + R Acetoin [extracellular space]. Acetoin efflux  via ABC system, encoded by bin_5_unicycler__1_939 and bin_5_unicycler__1_940.
- ATP [cytosol] + H2O [cytosol] + D-Ribose [extracellular space] → ADP [cytosol] + H+ [cytosol] + Phosphate [cytosol] + D-Ribose [cytosol]. D-ribose transport via ABC system (EC 3.6.3.17), encoded by bin_5_unicycler__1_1597.
- ATP [cytosol] + H2O [cytosol] + D-Ribose [cytosol] → ADP [cytosol] + H+ [cytosol] + Phosphate [cytosol] + D-Ribose [extracellular space]. D ribose transport out via ABC system, encoded by bin_5_unicycler__1_1597.
- Zinc [cytosol] + H+ [extracellular space] + Potassium [extracellular space] → H+ [cytosol] + Potassium [cytosol] + Zinc [extracellular space]. Zinc transport out via antiport, encoded by bin_5_unicycler__1_182.
- ATP [cytosol] + H2O [cytosol] + Zinc [extracellular space] → ADP [cytosol] + H+ [cytosol] + Phosphate [cytosol] + Zinc [cytosol]. Zinc transport via ABC system (EC 3.6.3.5), encoded by bin_5_unicycler__1_1443 or (bin_5_unicycler__1_1442 and bin_5_unicycler__1_1444).

Genes: bin_5_unicycler__1_939, bin_5_unicycler__1_940, bin_5_unicycler__1_375, bin_5_unicycler__1_376, bin_5_unicycler__1_1528, bin_5_unicycler__1_374, bin_5_unicycler__1_1691, bin_5_unicycler__1_542, bin_5_unicycler__1_182, bin_5_unicycler__1_1273, bin_5_unicycler__1_1216, bin_5_unicycler__1_1755, bin_5_unicycler__1_1425, bin_5_unicycler__1_224, bin_5_unicycler__1_225, bin_5_unicycler__1_1867, bin_5_unicycler__1_189, bin_5_unicycler__1_190, bin_5_unicycler__1_77, bin_5_unicycler__1_78, bin_5_unicycler__2_59, bin_5_unicycler__1_72, bin_5_unicycler__1_74, bin_5_unicycler__1_73, bin_5_unicycler__1_205, bin_5_unicycler__1_1538, bin_5_unicycler__2_49, bin_5_unicycler__1_273, bin_5_unicycler__1_1579, bin_5_unicycler__1_1903, bin_5_unicycler__1_916, bin_5_unicycler__1_1514, bin_5_unicycler__1_1515, bin_5_unicycler__1_917, bin_5_unicycler__1_372, bin_5_unicycler__1_980, bin_5_unicycler__1_1443, bin_5_unicycler__1_1859, bin_5_unicycler__1_1388, bin_5_unicycler__1_1407, bin_5_unicycler__1_1408, bin_5_unicycler__1_1409, bin_5_unicycler__1_1423, bin_5_unicycler__1_1597, bin_5_unicycler__1_1805, bin_5_unicycler__1_1017, bin_5_unicycler__1_1442, bin_5_unicycler__1_1444